One subsystem of AGORA2 Lactobacillus fermentum CECT 5716, a genome-scale metabolic model of Lactobacillus fermentum CECT 5716, version 2.01: 13 reactions and 17 genes.
Reactions are grouped by the subsystem they have in other AGORA2 strains.

reaction | equation | compartment | EC | gene rule | PMID
3,4-Dihydroxy-2-butanone-4-phosphate synthase | D-ribulose 5-phosphate(2-) → 3,4-dihydroxy-2-butanone 4-phosphate + Formate + H+ | cytoplasm | 4.1.99.12 | 712938.3.890_6.peg | -
riboflavin synthase | 4-(1-D-Ribitylamino)-5-aminouracil + 3,4-dihydroxy-2-butanone 4-phosphate → 6,7-Dimethyl-8-(1-D-ribityl)lumazine + 2 H2O + phosphate | cytoplasm | 2.5.1.9 | 712938.3.889_8.peg | -
riboflavin synthase | 2 6,7-Dimethyl-8-(1-D-ribityl)lumazine → 4-(1-D-Ribitylamino)-5-aminouracil + Riboflavin | cytoplasm | 2.5.1.9 | 712938.3.891_10.peg | -
Riboflavin Kinase | ATP + Riboflavin → ADP + FMN + H+ | cytoplasm | 2.7.1.26 | 712938.3."828_17_19.peg or 712938.3.829_17_19".peg | -
Acid Phosphatase (FMN) | FMN + H2O → phosphate + Riboflavin | cytoplasm | 3.1.3.2 | FA028_RS08530 | -
FMN Adenylyltransferase | ATP + FMN + H+ → FAD + Diphosphate | cytoplasm | 2.7.7.2 | 712938.3."828_17_19.peg or 712938.3.829_17_19".peg | -
diaminohydroxyphosphoribosylaminopryrimidine deaminase (25drapp) | 2,5-Diamino-6-(ribosylamino)-4-(3H)-pyrimidinone 5-phosphate + H2O + H+ → 5-Amino-6-(5-phosphoribosylamino)uracil + Ammonium | cytoplasm | 3.5.4.26 | 712938.3.892_2_5.peg | -
5-amino-6-(5-phosphoribosylamino)uracil reductase | 5-Amino-6-(5-phosphoribosylamino)uracil + H+ + NADPH → 5-Amino-6-(5-phosphoribitylamino)uracil + NADP+ | cytoplasm | 1.1.1.193 | 712938.3.892_2_5.peg | -
pyrimidine phosphatase | 5-Amino-6-(5-phosphoribitylamino)uracil + H2O → 4-(1-D-Ribitylamino)-5-aminouracil + phosphate | cytoplasm | 3.1.3.- | - | -
Ferroxidase | 4 Fe2+ + 4 H+ + O2 → 4 Fe3+ + 2 H2O | cytoplasm | 1.16.3.1 | LC40_RS08200 or LC40_RS09690 or LC40_RS04600 | -
GTP cyclohydrolase II | GTP + 3 H2O → 2,5-Diamino-6-hydroxy-4-(5-phosphoribosylamino)-pyrimidine + Formate + 2 H+ + Diphosphate | cytoplasm | 3.5.4.25 | 712938.3.890_6.peg | -
diaminohydroxyphosphoribosylaminopyrimidine deaminase | 2,5-Diamino-6-hydroxy-4-(5-phosphoribosylamino)-pyrimidine + H2O + H+ → 5-Amino-6-(5-phosphoribosylamino)uracil + Ammonium | cytoplasm | 3.5.4.26 | LC40_RS04545 and LC40_RS04545 | -
GTP diphosphokinase | ATP + GTP → AMP + Guanosine 3-diphosphate 5-triphosphate + H+ | cytoplasm | 2.7.6.5 | LC40_RS04775 or LC40_RS03320 or WP_012391156.1 or WP_041812971.1 or LC40_RS09390 or yjbM | -

Genes: FA028_RS08530, 712938.3.892_2_5.peg, 712938.3.890_6.peg, LC40_RS04545, LC40_RS08200, LC40_RS09690, LC40_RS04600, 712938.3."828_17_19.peg, 712938.3.829_17_19".peg, LC40_RS04775, LC40_RS03320, WP_012391156.1, WP_041812971.1, LC40_RS09390, yjbM, 712938.3.889_8.peg, 712938.3.891_10.peg

Subsystem: Vitamin B2 metabolism